D-Glutamine and D-glutamate metabolism in Bilophila wadsworthia (metagenomic species pangenome msp_0110)
Subsystem of Gut microbiome atlas model msp_0110, a genome-scale metabolic model of Bilophila wadsworthia (metagenomic species pangenome msp_0110). It holds 3 reactions.
The model file names no subsystems; reactions are grouped by the subsystem or pathway that their identifiers have in BiGG, VMH, KEGG or MetaCyc, so a group may be only a fragment of its pathway.

reaction | equation | compartment | EC | gene rule | PMID
L-Glutamate racemase | L-Glutamate <=> D-Glutamate | cytosol | 5.1.1.3 | - | -
UDP-N-acetylmuramoyl-L-alanine:D-glutamate ligase(ADP-forming) | ATP + D-Glutamate + UDP-N-acetylmuramoyl-L-alanine => ADP + Phosphate + H+ + UDP-N-acetylmuramoyl-L-alanyl-D-glutamate | cytosol | 6.3.2.9 | - | -
UDP-N-acetylmuramate:L-alanine ligase (ADP-forming) | ATP + L-Alanine + UDP-MurNAc => ADP + Phosphate + H+ + UDP-N-acetylmuramoyl-L-alanine | cytosol | 6.3.2.8 | - | -